One subsystem of bg11-EX_photon_e:95.61-wt_30Context_Model (extrevaro/e-merlin), a genome-scale metabolic model of an organism or community that the file does not name: 5 reactions and 5 genes.
The model file names no subsystems; reactions are grouped by the subsystem or pathway that their identifiers have in BiGG, VMH, KEGG or MetaCyc, so a group may be only a fragment of its pathway.

- ATP C10H12N5O13P3 + Acetate <=> ADP C10H12N5O10P2 + Acetyl phosphate in the cytosol. Acetate kinase (EC 2.7.2.1, 2.7.2.15), encoded by SGL_RS05025.
- Acetyl-CoA + Phosphate <=> CoA + Acetyl phosphate in the cytosol. Phosphotransacetylase (EC 2.3.1.8), encoded by SGL_RS07720.
- ATP C10H12N5O13P3 + CoA + Acetate => Diphosphate + Acetyl-CoA + AMP C10H12N5O7P in the cytosol. Acetyl-CoA synthetase (EC 6.2.1.1), encoded by SGL_RS15030.
- NAD+ + Reduced glutathione + D-Lactaldehyde <=> H+ + NADH + (R)-S-Lactoylglutathione in the cytosol. D-Lactaldehyde NAD+ oxidoreductase (glutathione-formylating), encoded by SGL_RS04900.
- NAD+ + D-Lactate <=> H+ + NADH + Pyruvate in the cytosol. D-lactate dehydrogenase (EC 1.1.1.28), encoded by SGL_RS17385.

Subsystem: Pyruvate metabolism